Styrene degradation in Methylobacterium nodulans (strain ORS2060 / LMG 21967)
Subsystem of Path2Models BMID000000141570, a genome-scale metabolic model of Methylobacterium nodulans (strain ORS2060 / LMG 21967). It holds 9 reactions and 23 genes.
The model assigns no subsystems; reactions are grouped by the KEGG pathway of their KEGG reaction, so a group may be only a fragment of its pathway. Arrows are two-way because the pipeline did not curate directions.

- H(+) + 4-maleylacetoacetate <-> homogentisate + dioxygen in the intracellular. Homogentisate:oxygen 1,2-oxidoreductase (decyclizing) (EC 1.13.11.5), encoded by Mnod_1193 or MetaCyc_GCZK_1204_MONOMER. KEGG R02519.
- H2O + phenylacetonitrile <-> 2-phenylacetamide in the intracellular. 2-phenylacetamide hydro-lyase (nitrile-forming) (EC 4.2.1.84), encoded by Mnod_7674 or Mnod_7675. KEGG R07854.
- H(+) + H2O + 2-phenylacetamide <-> H(+) + NH4(+) + phenylacetate in the intracellular. 2-phenylacetamide amidohydrolase (EC 3.5.1.4), encoded by Mnod_0497. KEGG R02540.
- H2O + acrylamide <-> acrylate + NH4(+) in the intracellular. R05551 (EC 3.5.1.4, 3.5.1.49), encoded by Mnod_0497 or MetaCyc_GCZK_505_MONOMER or MetaCyc_GCZK_1656_MONOMER or MetaCyc_GCZK_3784_MONOMER or MetaCyc_GCZK_4634_MONOMER or MetaCyc_GCZK_4848_MONOMER or MetaCyc_GCZK_226_MONOMER. KEGG R05551.
- H(+) + 2 H2O + acrylonitrile <-> H(+) + acrylate + NH4(+) in the intracellular. Acrylonitrile aminohydrolase (EC 3.5.5.1, 3.5.5.5, 3.5.5.7), no gene assigned. KEGG R05358.
- (S)-lactate + acetyl-CoA(4-) <-> lactoyl-CoA(4-) + acetate in the intracellular. R05508 (EC 2.8.3.1), encoded by Mnod_2684. KEGG R05508.
- H2O + acrylonitrile <-> acrylamide in the intracellular. acrylamide hydro-lyase (EC 4.2.1.66, 4.2.1.84), encoded by Mnod_7674 or Mnod_7675 or MetaCyc_GCZK_7762_MONOMER or MetaCyc_GCZK_7763_MONOMER. KEGG R05379.
- 4-maleylacetoacetate <-> 4-fumarylacetoacetate(2-) in the intracellular. 4-Maleylacetoacetate cis-trans-isomerase (EC 5.2.1.2), encoded by MetaCyc_GCZK_1202_MONOMER. KEGG R03181.
- H2O + 4-fumarylacetoacetate(2-) <-> H(+) + acetoacetate + fumarate(2-) in the intracellular. 4-fumarylacetoacetate fumarylhydrolase (EC 3.7.1.2), encoded by Mnod_1192 or Mnod_2854 or MetaCyc_GCZK_106_MONOMER or MetaCyc_GCZK_207_MONOMER or MetaCyc_GCZK_2308_MONOMER or MetaCyc_GCZK_2880_MONOMER or MetaCyc_GCZK_5363_MONOMER or MetaCyc_GCZK_1203_MONOMER. KEGG R01364.

Genes: Mnod_1193, MetaCyc_GCZK_1204_MONOMER, Mnod_1192, Mnod_2854, MetaCyc_GCZK_106_MONOMER, MetaCyc_GCZK_207_MONOMER, MetaCyc_GCZK_2308_MONOMER, MetaCyc_GCZK_2880_MONOMER, MetaCyc_GCZK_5363_MONOMER, MetaCyc_GCZK_1203_MONOMER, Mnod_0497, Mnod_7674, Mnod_7675, Mnod_2684, MetaCyc_GCZK_505_MONOMER, MetaCyc_GCZK_1656_MONOMER, MetaCyc_GCZK_3784_MONOMER, MetaCyc_GCZK_4634_MONOMER, MetaCyc_GCZK_4848_MONOMER, MetaCyc_GCZK_226_MONOMER, MetaCyc_GCZK_7762_MONOMER, MetaCyc_GCZK_7763_MONOMER, MetaCyc_GCZK_1202_MONOMER